One subsystem of CA1 (SystemsBioinformatics/pub-data), a genome-scale metabolic model of Pseudomonas putida KT2440: 3 reactions and 4 genes.
The model file names no subsystems; reactions are grouped by the subsystem or pathway that their identifiers have in BiGG, VMH, KEGG or MetaCyc, so a group may be only a fragment of its pathway.

1. Acyl-CoA dehydrogenase (butanoyl-CoA), EC 1.3.99.2
   H+ + NADH + Crotonoyl-CoA -> NAD+ + Butanoyl-CoA  (cytosol)
   Genes: PP_2772 or PP_3226 or PP_3725
   Note: BioCyc: META:RXN-12558
BioPath Reaction: RXN00780
MetaNetX (MNX) Equation: MNXR410
KEGG Reaction: R01171

2. Acyl-CoA dehydrogenase (hexanoyl-CoA), EC 1.3.1.44
   H+ + NADH + Trans-Hex-2-enoyl-CoA -> NAD+ + Hexanoyl-CoA (n-C6:0CoA)  (cytosol)
   Genes: PP_3226 or PP_3725
   Note: MetaNetX (MNX) Equation: MNXR413
BioCyc: META:RXN-12559

3. Fatty acid  CoA ligase  tetradecanoate
   ATP + CoA + Tetradecanoate (n-C14:0) -> AMP + Diphosphate + Tetradecanoyl-CoA (n-C14:0CoA)  (cytosol)
   Genes: PP_3458
   Note: RHEA: 33619;33620;33621;33622
MetaNetX (MNX) Equation: MNXR1998

Subsystem: Fatty Acid Degradation